One subsystem of Bifidobacterium_longum_subsp__infantis_ATCC_15697_=_JCM_1222_SEED_model (SysBioChalmers/nomenclature-toolbox), a genome-scale metabolic model of Bifidobacterium longum: 42 reactions and 34 genes.
The model file names no subsystems; reactions are grouped by the subsystem or pathway that their identifiers have in BiGG, VMH, KEGG or MetaCyc, so a group may be only a fragment of its pathway.

1. Ribonucleotide reductase: ATP, EC 1.17.4.2
   ATP + trdrd -> trdox + H2O + dATP  (cytosol)
   Genes: kb|g.26583.CDS.239

2. ATP:GTP 3'-pyrophosphotransferase, EC 2.7.6.5
   ATP + GTP <-> AMP + Guanosine 5'-triphosphate,3'-diphosphate  (cytosol)
   Genes: kb|g.26583.CDS.87

3. Ribonucleotide reductase: ADP, EC 1.17.4.1
   trdrd + ADP -> trdox + H2O + dADP  (cytosol)
   Genes: kb|g.26583.CDS.2429 and kb|g.26583.CDS.2426 and kb|g.26583.CDS.2335

4. ATP:AMP phosphotransferase, EC 2.7.4.3
   dAMP + ATP <-> dADP + ADP  (cytosol)
   Genes: kb|g.26583.CDS.2432

5. 2'-Deoxyadenosine 5'-monophosphate phosphohydrolase, EC 3.1.3.5
   dAMP + H2O -> Deoxyadenosine + H+ + Phosphate  (cytosol)
   Genes: kb|g.26583.CDS.584 or kb|g.26583.CDS.2140

6. 2',3'-Cyclic AMP 3'-nucleotidohydrolase, EC 3.1.4.16
   H2O + 2',3'-Cyclic AMP -> 3'-AMP  (cytosol)
   Genes: kb|g.26583.CDS.156

7. 1-(5-Phosphoribosyl)-5-amino-4-carboxyimidazole:L-aspartate ligase, EC 6.3.2.6
   5'-Phosphoribosyl-4-carboxy-5-aminoimidazole + ATP + L-Aspartate -> 2 H+ + Phosphate + ADP + SAICAR  (cytosol)
   Genes: kb|g.26583.CDS.2425

8. 1-(5'-Phosphoribosyl)-5-amino-4-(N-succinocarboxamide)-imidazole, EC 4.3.2.2
   SAICAR <-> AICAR + Fumarate  (cytosol)
   Genes: kb|g.26583.CDS.669

9. N6-(1,2-Dicarboxyethyl)AMP AMP-lyase, EC 4.3.2.2
   Adenylosuccinate <-> AMP + Fumarate  (cytosol)
   Genes: kb|g.26583.CDS.669

10. 10-Formyltetrahydrofolate:5'-phosphoribosyl-5-amino-4-, EC 2.1.2.3
   10-Formyltetrahydrofolate + AICAR <-> Tetrahydrofolate + FAICAR  (cytosol)
   Genes: kb|g.26583.CDS.1769 and kb|g.26583.CDS.1769

11. IMP 1,2-hydrolase (decyclizing), EC 3.5.4.10
   IMP + H2O <-> FAICAR  (cytosol)
   Genes: kb|g.26583.CDS.1769 and kb|g.26583.CDS.1769

12. 5'-Phosphoribosylformylglycinamide:L-glutamine amido-ligase, EC 6.3.5.3
   ATP + H2O + L-Glutamine + N-Formyl-GAR -> H+ + 5'-Phosphoribosylformylglycinamidine + Phosphate + L-Glutamate + ADP  (cytosol)
   Genes: kb|g.26583.CDS.2130 and kb|g.26583.CDS.2130

13. 2-(Formamido)-N1-(5-phosphoribosyl)acetamidine cyclo-ligase, EC 6.3.3.1
   ATP + 5'-Phosphoribosylformylglycinamidine <-> H+ + Phosphate + ADP + AIR  (cytosol)
   Genes: kb|g.26583.CDS.2163

14. 2',3'-Cyclic GMP 3'-nucleotidohydrolase, EC 3.1.4.16
   H2O + 2',3'-Cyclic GMP -> Gp  (cytosol)
   Genes: kb|g.26583.CDS.156

15. Ribonucleotide reductase: GTP, EC 1.17.4.2
   GTP + trdrd -> dGTP + trdox + H2O  (cytosol)
   Genes: kb|g.26583.CDS.239

16. 5-Phosphoribosylamine:pyrophosphate phosphoribosyltransferase, EC 2.4.2.14
   H2O + L-Glutamine + PRPP -> 5-Phosphoribosylamine + PPi + L-Glutamate  (cytosol)
   Genes: kb|g.26583.CDS.2397

17. 5-Phospho-D-ribosylamine:glycine ligase (ADP-forming), EC 6.3.4.13
   ATP + 5-Phosphoribosylamine + Glycine -> H+ + GAR + Phosphate + ADP  (cytosol)
   Genes: kb|g.26583.CDS.2240

18. ATP:AMP phosphotransferase, EC 2.7.4.3
   AMP + ATP <-> 2 ADP  (cytosol)
   Genes: kb|g.26583.CDS.2432

19. 1-(5-Phospho-D-ribosyl)-5-amino-4-imidazolecarboxylate carboxy-lyase, EC 4.1.1.21
   5'-Phosphoribosyl-4-carboxy-5-aminoimidazole + H+ -> CO2 + AIR  (cytosol)
   Genes: kb|g.26583.CDS.2094 or kb|g.26583.CDS.2352

20. Ribonucleotide reductase: GDP, EC 1.17.4.1
   trdrd + GDP -> trdox + H2O + dGDP  (cytosol)
   Genes: kb|g.26583.CDS.2429 and kb|g.26583.CDS.2426 and kb|g.26583.CDS.2335

21. ATP:(d)GMP phosphotransferase, EC 2.7.4.8
   dGMP + ATP <-> dGDP + ADP  (cytosol)
   Genes: kb|g.26583.CDS.148

22. 2'-Deoxyguanosine 5'-monophosphate phosphohydrolase, EC 3.1.3.5
   dGMP + H2O -> H+ + Phosphate + Deoxyguanosine  (cytosol)
   Genes: kb|g.26583.CDS.584 or kb|g.26583.CDS.2140

23. Adenosine 5'-monophosphate phosphohydrolase, EC 3.1.3.5
   AMP + H2O -> H+ + Adenosine + Phosphate  (cytosol)
   Genes: kb|g.26583.CDS.584 or kb|g.26583.CDS.2140

24. Adenosine ribohydrolase, EC 3.2.2.8
   H2O + Adenosine <-> D-Ribose + Adenine  (cytosol)
   Genes: kb|g.26583.CDS.400 or kb|g.26583.CDS.2494 or kb|g.26583.CDS.423 or kb|g.26583.CDS.161

25. Inosine ribohydrolase, EC 3.2.2.8
   Inosine + H2O <-> HYXN + D-Ribose  (cytosol)
   Genes: kb|g.26583.CDS.400 or kb|g.26583.CDS.2494 or kb|g.26583.CDS.423 or kb|g.26583.CDS.161

26. Guanosine ribohydrolase, EC 3.2.2.8
   H2O + Guanosine <-> Guanine + D-Ribose  (cytosol)
   Genes: kb|g.26583.CDS.400 or kb|g.26583.CDS.2494 or kb|g.26583.CDS.423 or kb|g.26583.CDS.161

27. Xanthosine ribohydrolase, EC 3.2.2.8
   H2O + Xanthosine <-> D-Ribose + XAN  (cytosol)
   Genes: kb|g.26583.CDS.400 or kb|g.26583.CDS.2494 or kb|g.26583.CDS.423 or kb|g.26583.CDS.161

28. XMP:pyrophosphate phosphoribosyltransferase, EC 2.4.2.22
   XAN + PRPP -> XMP + PPi  (cytosol)
   Genes: kb|g.26583.CDS.136 or kb|g.26583.CDS.1893

29. IMP:NAD+ oxidoreductase, EC 1.1.1.205
   IMP + H2O + NAD <-> H+ + XMP + NADH  (cytosol)
   Genes: kb|g.26583.CDS.195

30. Xanthosine 5'-phosphate phosphohydrolase, EC 3.1.3.5
   H2O + XMP -> H+ + Xanthosine + Phosphate  (cytosol)
   Genes: kb|g.26583.CDS.584 or kb|g.26583.CDS.2140

31. GMP:pyrophosphate phosphoribosyltransferase, EC 2.4.2.7
   Guanine + PRPP -> GMP + PPi  (cytosol)
   Genes: kb|g.26583.CDS.136

32. ATP:(d)GMP phosphotransferase, EC 2.7.4.8
   ATP + GMP <-> ADP + GDP  (cytosol)
   Genes: kb|g.26583.CDS.148

33. Guanosine 5'-monophosphate phosphohydrolase, EC 3.1.3.5
   GMP + H2O -> H+ + Phosphate + Guanosine  (cytosol)
   Genes: kb|g.26583.CDS.584 or kb|g.26583.CDS.2140

34. IMP:pyrophosphate phosphoribosyltransferase, EC 2.4.2.8
   HYXN + PRPP -> IMP + PPi  (cytosol)
   Genes: kb|g.26583.CDS.136

35. IMP:L-aspartate ligase (GDP-forming), EC 6.3.4.4
   IMP + L-Aspartate + GTP -> 2 H+ + Phosphate + Adenylosuccinate + GDP  (cytosol)
   Genes: kb|g.26583.CDS.9

36. Inosine 5'-monophosphate phosphohydrolase, EC 3.1.3.5
   IMP + H2O -> Inosine + H+ + Phosphate  (cytosol)
   Genes: kb|g.26583.CDS.584 or kb|g.26583.CDS.2140

37. AMP:pyrophosphate phosphoribosyltransferase, EC 2.4.2.7
   Adenine + PRPP -> AMP + PPi  (cytosol)
   Genes: kb|g.26583.CDS.1181

38. Urea amidohydrolase, EC 3.5.1.5
   2 H+ + Urea + H2O -> 2 NH3 + CO2  (cytosol)
   Genes: (kb|g.26583.CDS.604 and kb|g.26583.CDS.999 and kb|g.26583.CDS.575 and kb|g.26583.CDS.875) or (kb|g.26583.CDS.55 and kb|g.26583.CDS.55 and kb|g.26583.CDS.197)

39. ATP phosphohydrolase (protein-secreting), EC 3.6.3.50
   ATP + H2O -> H+ + Phosphate + ADP  (cytosol)
   Genes: unknown gene

40. rxn04457
   H+ + 5-Hydroxy-2-oxo-4-ureido-2,5-dihydro-1H-imidazole-5-carboxylate -> CO2 + (R)-Allantoin  (cytosol)
   Genes: unknown gene

41. rxn04456, EC 4.1.1.-
   H+ + 5-Hydroxy-2-oxo-4-ureido-2,5-dihydro-1H-imidazole-5-carboxylate -> Allantoin + CO2  (cytosol)
   Genes: unknown gene

42. ATP:nucleoside-diphosphate phosphatransferase, EC 2.7.4.6
   ATP + GDP -> GTP + ADP  (cytosol)
   Genes: unknown gene

Subsystem: Purine metabolism